163 (SBRG/bigg_models): Threonine and Lysine Metabolism
Organism: an organism or community that the file does not name
18 reactions and 18 genes.

1. Aspartate kinase (ASPK), EC 2.7.2.4
   L-Aspartate + ATP ⇌ 4-Phospho-L-aspartate + ADP  (cytosol)
   Genes: SFV_0001 or SFV_4010 or SFV_4189

2. Aspartate-semialdehyde dehydrogenase (ASAD), EC 1.2.1.11
   L-Aspartate 4-semialdehyde + NADP+ + Phosphate ⇌ NADPH + 4-Phospho-L-aspartate + H+  (cytosol)
   Genes: SFV_3442

3. L-allo-threonine dehydrogenase (ATHRDHr), EC 1.1.1.381
   NADP+ + L-Allo-threonine ⇌ NADPH + L-2-Amino-3-oxobutanoate + H+  (cytosol)
   Genes: SFV_1551

4. L-2-amino-3-oxobutanoate decarboxylation (spontaneous) (AOBUTDs), EC 1.1.1.381
   H+ + L-2-Amino-3-oxobutanoate → Aminoacetone + CO2  (cytosol)
   Genes: none (spontaneous)

5. Homoserine dehydrogenase (NADPH) (HSDy), EC 1.1.1.3
   L-Homoserine + NADP+ ⇌ NADPH + L-Aspartate 4-semialdehyde + H+  (cytosol)
   Genes: SFV_4010 or SFV_0001

6. Dihydrodipicolinate synthase (DHDPS)
   Pyruvate + L-Aspartate 4-semialdehyde → 2 H2O + H+ + 2,3-Dihydrodipicolinate  (cytosol)
   Genes: SFV_2523

7. Dihydrodipicolinate reductase (NADPH) (DHDPRy), EC 1.3.1.26
   NADPH + H+ + 2,3-Dihydrodipicolinate → 2,3,4,5-Tetrahydrodipicolinate + NADP+  (cytosol)
   Genes: SFV_0025

8. Tetrahydrodipicolinate succinylase (THDPS), EC 2.3.1.117
   H2O + 2,3,4,5-Tetrahydrodipicolinate + Succinyl-CoA → CoA + N-Succinyl-2-L-amino-6-oxoheptanedioate  (cytosol)
   Genes: SFV_0149

9. Succinyldiaminopimelate transaminase (SDPTA), EC 2.6.1.17
   2-Oxoglutarate + N-Succinyl-LL-2,6-diaminoheptanedioate ⇌ L-Glutamate + N-Succinyl-2-L-amino-6-oxoheptanedioate  (cytosol)
   Genes: SFV_3365

10. Homoserine kinase (HSK), EC 2.7.1.39
   L-Homoserine + ATP → O-Phospho-L-homoserine + H+ + ADP  (cytosol)
   Genes: SFV_0002

11. Threonine synthase (THRS), EC 4.2.3.1
   O-Phospho-L-homoserine + H2O → L-Threonine + Phosphate  (cytosol)
   Genes: SFV_0003

12. THRAi
   L-Threonine → Glycine + Acetaldehyde  (cytosol)
   Genes: SFV_2599 or SFV_0858

13. Phospho-L-threonine phosphatase (periplasmic) (PTHRpp), EC 3.1.3
   L-Threonine O-3-phosphate + H2O → L-Threonine + Phosphate  (periplasm)
   Genes: SFV_4158

14. Succinyl-diaminopimelate desuccinylase (SDPDS), EC 3.5.1.18
   N-Succinyl-LL-2,6-diaminoheptanedioate + H2O → Succinate + LL-2,6-Diaminoheptanedioate  (cytosol)
   Genes: SFV_2516

15. Diaminopimelate epimerase (DAPE), EC 5.1.1.7
   LL-2,6-Diaminoheptanedioate ⇌ meso-2,6-Diaminoheptanedioate  (cytosol)
   Genes: SFV_3690

16. Diaminopimelate decarboxylase (DAPDC), EC 4.1.1.20
   H+ + meso-2,6-Diaminoheptanedioate → L-Lysine + CO2  (cytosol)
   Genes: SFV_2916

17. Lysine decarboxylase (LYSDC), EC 4.1.1.18
   H+ + L-Lysine → CO2 + 1,5-Diaminopentane  (cytosol)
   Genes: SFV_0169

18. THRA2i
   L-Allo-threonine → Glycine + Acetaldehyde  (cytosol)
   Genes: SFV_2599 or SFV_0858